KBase model GCF_000024985.1: Amino sugar and nucleotide sugar metabolism
Organism: Sphaerobacter thermophilus DSM 20745
9 reactions and 9 genes.
The model file names no subsystems; reactions are grouped by the subsystem or pathway that their identifiers have in BiGG, VMH, KEGG or MetaCyc, so a group may be only a fragment of its pathway.

reaction | equation | compartment | EC | gene rule | PMID
rxn01484_c0: N-Acetyl-D-glucosamine-6-phosphate amidohydrolase | H2O + N-Acetyl-D-glucosamine 6-phosphate <-> Acetate + D-Glucosamine phosphate | cytosol | 3.5.1.25 | STHE_RS11110 | -
rxn00552_c0: D-glucosamine-6-phosphate aminohydrolase (ketol isomerizing) | H2O + D-Glucosamine phosphate -> NH3 + D-fructose-6-phosphate | cytosol | 3.5.99.6 | STHE_RS10375 | -
rxn04027_c0: UDP-6-sulfo-6-deoxyglucose sulfohydrolase | UDP-glucose + Sulfite <-> H2O + UDP-6-sulfoquinovose | cytosol | 3.13.1.1 | STHE_RS13855 | -
rxn02285_c0: UDP-N-acetylmuramate:NADP+ oxidoreductase | NADP + UDP-MurNAc <-> NADPH + H+ + UDP-N-acetylglucosamine enolpyruvate | cytosol | 1.1.1.158, 1.3.1.98 | STHE_RS07575 | -
rxn00461_c0: Phosphoenolpyruvate:UDP-N-acetyl-D-glucosamine 1-carboxyvinyl-transferase | UDP-N-acetylglucosamine + Phosphoenolpyruvate <-> Phosphate + UDP-N-acetylglucosamine enolpyruvate | cytosol | 2.5.1.7 | STHE_RS07175 | -
rxn03638_c0: Acetyl-CoA:D-glucosamine-1-phosphate N-acetyltransferase | Acetyl-CoA + D-Glucosamine1-phosphate -> CoA + H+ + N-Acetyl-D-glucosamine1-phosphate | cytosol | 2.3.1.157 | STHE_RS04065 | -
rxn00293_c0: UTP:N-acetyl-alpha-D-glucosamine-1-phosphate uridylyltransferase | UTP + N-Acetyl-D-glucosamine1-phosphate <-> PPi + UDP-N-acetylglucosamine | cytosol | 2.7.7.23 | STHE_RS04065 | -
rxn00295_c0: UDP-N-acetyl-D-glucosamine 4-epimerase | UDP-N-acetylglucosamine <-> UDP-N-acetyl-D-galactosamine | cytosol | 5.1.3.2, 5.1.3.7 | STHE_RS11665 and STHE_RS08955 and STHE_RS16070 | -
rxn01505_c0: N-Acetyl-D-glucosamine 1-phosphate 1,6-phosphomutase | N-Acetyl-D-glucosamine 6-phosphate -> N-Acetyl-D-glucosamine1-phosphate | cytosol | 5.4.2.3 | - | -